Glutathione metabolism in Ehrlichia chaffeensis str. Liberty
Subsystem of 1249653.3 (emmamglass/Bacterial_Pathogens_GENRE_Database), a genome-scale metabolic model of Ehrlichia chaffeensis str. Liberty. It holds 5 reactions and 5 genes.
The model file names no subsystems; reactions are grouped by the subsystem or pathway that their identifiers have in BiGG, VMH, KEGG or MetaCyc, so a group may be only a fragment of its pathway.
Gene identifiers with a prefix, such as ech:ECH_1114, appear to be sequence matches in KEGG and can belong to other species.

1. Isocitrate Dehydrogenase (Nadp+), EC 1.1.1.42
   NADP + Isocitrate -> NADPH + CO2 + 2-Oxoglutarate  (cytosol)
   Genes: ech:ECH_1114

2. Cytosol Aminopeptidase, EC 3.4.11.1, 3.4.11.2, 3.4.11.23
   R-S-Cysteinylglycine + H2O <-> R-S-Alanine + Glycine  (cytosol)
   Genes: tid:Thein_1728 or ech:ECH_0369

3. Glutathione Synthase, EC 6.3.2.3
   ATP + Glycine + gamma-Glutamylcysteine -> ADP + Phosphate + GSH + H+  (cytosol)
   Genes: ech:ECH_0336

4. L-cysteinylglycine dipeptidase, EC 3.4.11.1, 3.4.11.2, 3.4.11.23
   Cys-Gly + H2O <-> Glycine + L-Cysteine  (cytosol)
   Genes: tid:Thein_1728 or ech:ECH_0369

5. Gamma-Glutamylcysteine Synthetase, EC 6.3.2.2
   ATP + L-Glutamate + L-Cysteine -> gamma-Glutamylcysteine + ADP + Phosphate + H+  (cytosol)
   Genes: ech:ECH_0125

Genes: ech:ECH_0125, ech:ECH_1114, ech:ECH_0336, tid:Thein_1728, ech:ECH_0369